A KEGG organism pathway
Organism: Curtobacterium sp. MR_MD2014 (Prokaryotes > Bacteria > Actinomycetota > Curtobacterium)
Projected from a reference pathway through KEGG orthologs, so not all of it need apply to this organism.

Reactions:
- L-Methionine => S-Adenosyl-L-methionine. Orthophosphate + Diphosphate + S-Adenosyl-L-methionine <=> ATP + L-Methionine + H2O (R00177, EC 2.5.1.6). Catalysed by S-adenosylmethionine synthetase: NI26_08765.
- cis-beta-D-Glucosyl-2-hydroxycinnamate => cis-2-Hydroxycinnamate. cis-beta-D-Glucosyl-2-hydroxycinnamate + H2O <=> cis-2-Hydroxycinnamate + D-Glucose (R04998, EC 3.2.1.21). Catalysed by beta-glucosidase: NI26_13580; beta-glucosidase: NI26_02185.
- 3-Dehydroshikimate => 3,5-Dehydroshikimate. 3-Dehydroshikimate + NADP+ <=> 3,5-Dehydroshikimate + NADPH + H+ (R12885, EC 1.1.1.25). Catalysed by shikimate dehydrogenase: NI26_15575.

The pathway described above: Biosynthesis of various plant secondary metabolites - Curtobacterium sp. MR_MD2014
KEGG pathway cum00999
Class: Metabolism > Biosynthesis of other secondary metabolites
